# Biosynthesis of amino acids - Limnohabitans sp. TEGF004
KEGG pathway limt01230
Organism: Limnohabitans sp. TEGF004 (Prokaryotes > Bacteria > Betaproteobacteria > Limnohabitans)
Projected from a reference pathway through KEGG orthologs, so not all of it need apply to this organism.
Only part of this genome's gene assignments is listed here.
Class: Pathway map

[Valine/isoleucine biosynthesis, pyruvate => valine / 2-oxobutanoate => isoleucine (module M00019, complete in this genome)]
Step 1: Pyruvate => (S)-2-Acetolactate. (S)-2-Acetolactate + CO2 <=> 2 Pyruvate (R00226, EC 2.2.1.6). Catalysed by acetolactate synthase I/II/III large subunit: ilvI (LTEGF4_13480); acetolactate synthase I/III small subunit: ilvH (LTEGF4_13470).
Step 2: (S)-2-Acetolactate <=> 3-Hydroxy-3-methyl-2-oxobutanoic acid (R05071, EC 1.1.1.86). Catalysed by ketol-acid reductoisomerase: ilvC (LTEGF4_13460).
Step 3: 3-Hydroxy-3-methyl-2-oxobutanoic acid => (R)-2,3-Dihydroxy-3-methylbutanoate. (R)-2,3-Dihydroxy-3-methylbutanoate + NADP+ <=> 3-Hydroxy-3-methyl-2-oxobutanoic acid + NADPH + H+ (R04440, EC 1.1.1.86). Catalysed by ketol-acid reductoisomerase: ilvC.
  Alternative to steps 2-3: (S)-2-Acetolactate => (R)-2,3-Dihydroxy-3-methylbutanoate. (R)-2,3-Dihydroxy-3-methylbutanoate + NADP+ <=> (S)-2-Acetolactate + NADPH + H+ (R04439, EC 1.1.1.86). Catalysed by ketol-acid reductoisomerase: ilvC.
Step 4: (R)-2,3-Dihydroxy-3-methylbutanoate => 3-Methyl-2-oxobutanoic acid. (R)-2,3-Dihydroxy-3-methylbutanoate <=> 3-Methyl-2-oxobutanoic acid + H2O (R04441, EC 4.2.1.9). Catalysed by dihydroxy-acid dehydratase: ilvD (LTEGF4_15110).
Step 5: 3-Methyl-2-oxobutanoic acid <=> L-Valine. L-Valine + 2-Oxoglutarate <=> 3-Methyl-2-oxobutanoic acid + L-Glutamate (R01214, EC 2.6.1.42). Catalysed by branched-chain amino acid aminotransferase: ilvE (LTEGF4_00660).
Step 6: New starting compound: 2-Oxobutanoate => (S)-2-Aceto-2-hydroxybutanoate. Pyruvate + 2-Oxobutanoate <=> (S)-2-Aceto-2-hydroxybutanoate + CO2 (R08648, EC 2.2.1.6). Catalysed by acetolactate synthase I/II/III large subunit: ilvI; acetolactate synthase I/III small subunit: ilvH.
Step 7: (S)-2-Aceto-2-hydroxybutanoate <=> (R)-3-Hydroxy-3-methyl-2-oxopentanoate (R05069, EC 1.1.1.86). Catalysed by ketol-acid reductoisomerase: ilvC.
Step 8: (R)-3-Hydroxy-3-methyl-2-oxopentanoate => (R)-2,3-Dihydroxy-3-methylpentanoate. (R)-2,3-Dihydroxy-3-methylpentanoate + NADP+ <=> (R)-3-Hydroxy-3-methyl-2-oxopentanoate + NADPH + H+ (R05068, EC 1.1.1.86). Catalysed by ketol-acid reductoisomerase: ilvC.
Step 9: (R)-2,3-Dihydroxy-3-methylpentanoate => (S)-3-Methyl-2-oxopentanoic acid. (R)-2,3-Dihydroxy-3-methylpentanoate <=> (S)-3-Methyl-2-oxopentanoic acid + H2O (R05070, EC 4.2.1.9). Catalysed by dihydroxy-acid dehydratase: ilvD.
Step 10: (S)-3-Methyl-2-oxopentanoic acid <=> L-Isoleucine. L-Isoleucine + 2-Oxoglutarate <=> (S)-3-Methyl-2-oxopentanoic acid + L-Glutamate (R02199, EC 2.6.1.42). Catalysed by branched-chain amino acid aminotransferase: ilvE.

[Lysine biosynthesis, succinyl-DAP pathway, aspartate => lysine (module M00016, complete in this genome)]
Step 1: L-Aspartate => 4-Phospho-L-aspartate. Reaction R00480.
Step 2: 4-Phospho-L-aspartate => L-Aspartate 4-semialdehyde. L-Aspartate 4-semialdehyde + Orthophosphate + NADP+ <=> 4-Phospho-L-aspartate + NADPH + H+ (R02291, EC 1.2.1.11). Catalysed by aspartate-semialdehyde dehydrogenase: asd (LTEGF4_05080).
Step 3: L-Aspartate 4-semialdehyde => (2S,4S)-4-Hydroxy-2,3,4,5-tetrahydrodipicolinate. L-Aspartate 4-semialdehyde + Pyruvate <=> (2S,4S)-4-Hydroxy-2,3,4,5-tetrahydrodipicolinate + H2O (R10147, EC 4.3.3.7). Catalysed by 4-hydroxy-tetrahydrodipicolinate synthase: dapA (LTEGF4_10560).
Step 4: (2S,4S)-4-Hydroxy-2,3,4,5-tetrahydrodipicolinate => 2,3,4,5-Tetrahydrodipicolinate. 2,3,4,5-Tetrahydrodipicolinate + NAD+ + H2O <=> (2S,4S)-4-Hydroxy-2,3,4,5-tetrahydrodipicolinate + NADH + H+ (R04198, EC 1.17.1.8). Catalysed by 4-hydroxy-tetrahydrodipicolinate reductase: dapB (LTEGF4_24050). Alternatively: 2,3,4,5-Tetrahydrodipicolinate + NADP+ + H2O <=> (2S,4S)-4-Hydroxy-2,3,4,5-tetrahydrodipicolinate + NADPH + H+ (R04199, EC 1.17.1.8). Catalysed by 4-hydroxy-tetrahydrodipicolinate reductase: dapB.
Step 5: 2,3,4,5-Tetrahydrodipicolinate => N-Succinyl-2-L-amino-6-oxoheptanedioate. Succinyl-CoA + 2,3,4,5-Tetrahydrodipicolinate + H2O <=> CoA + N-Succinyl-2-L-amino-6-oxoheptanedioate (R04365, EC 2.3.1.117). Catalysed by 2,3,4,5-tetrahydropyridine-2,6-dicarboxylate N-succinyltransferase: dapD (LTEGF4_12390).
Step 6: N-Succinyl-2-L-amino-6-oxoheptanedioate => N-Succinyl-LL-2,6-diaminoheptanedioate. N-Succinyl-LL-2,6-diaminoheptanedioate + 2-Oxoglutarate <=> N-Succinyl-2-L-amino-6-oxoheptanedioate + L-Glutamate (R04475, EC 2.6.1.17). Catalysed by acetylornithine/N-succinyldiaminopimelate aminotransferase: argD1 (LTEGF4_18390).
Step 7: N-Succinyl-LL-2,6-diaminoheptanedioate => LL-2,6-Diaminoheptanedioate. N-Succinyl-LL-2,6-diaminoheptanedioate + H2O <=> Succinate + LL-2,6-Diaminoheptanedioate (R02734, EC 3.5.1.18). Catalysed by succinyl-diaminopimelate desuccinylase: dapE (LTEGF4_12400).
Step 8: LL-2,6-Diaminoheptanedioate <=> meso-2,6-Diaminoheptanedioate (R02735, EC 5.1.1.7). Catalysed by diaminopimelate epimerase: dapF (LTEGF4_03590).
Step 9: meso-2,6-Diaminoheptanedioate => L-Lysine. meso-2,6-Diaminoheptanedioate <=> L-Lysine + CO2 (R00451, EC 4.1.1.20). Catalysed by diaminopimelate decarboxylase: lysA (LTEGF4_22620).

[Shikimate pathway, phosphoenolpyruvate + erythrose-4P => chorismate (module M00022, complete in this genome)]
Step 1: Phosphoenolpyruvate + D-Erythrose 4-phosphate => 2-Dehydro-3-deoxy-D-arabino-heptonate 7-phosphate. Phosphoenolpyruvate + D-Erythrose 4-phosphate + H2O <=> 2-Dehydro-3-deoxy-D-arabino-heptonate 7-phosphate + Orthophosphate (R01826, EC 2.5.1.54). Catalysed by 3-deoxy-7-phosphoheptulonate synthase: aroG (LTEGF4_03900).
Step 2: 2-Dehydro-3-deoxy-D-arabino-heptonate 7-phosphate => 3-Dehydroquinate. 2-Dehydro-3-deoxy-D-arabino-heptonate 7-phosphate <=> 3-Dehydroquinate + Orthophosphate (R03083, EC 4.2.3.4). Catalysed by 3-dehydroquinate synthase: aroB (LTEGF4_22540).
Step 3: 3-Dehydroquinate => 3-Dehydroshikimate. 3-Dehydroquinate <=> 3-Dehydroshikimate + H2O (R03084, EC 4.2.1.10). Catalysed by 3-dehydroquinate dehydratase II: aroQ (LTEGF4_09730).
Step 4: 3-Dehydroshikimate => Shikimate. Shikimate + NADP+ <=> 3-Dehydroshikimate + NADPH + H+ (R02413, EC 1.1.1.25). Catalysed by shikimate dehydrogenase: aroE (LTEGF4_15370).
Step 5: Shikimate => Shikimate 3-phosphate. ATP + Shikimate <=> ADP + Shikimate 3-phosphate (R02412, EC 2.7.1.71). Catalysed by shikimate kinase: aroK (LTEGF4_22550).
Step 6: Shikimate 3-phosphate => 5-O-(1-Carboxyvinyl)-3-phosphoshikimate. Reaction R03460.
Step 7: 5-O-(1-Carboxyvinyl)-3-phosphoshikimate => Chorismate. 5-O-(1-Carboxyvinyl)-3-phosphoshikimate <=> Chorismate + Orthophosphate (R01714, EC 4.2.3.5). Catalysed by chorismate synthase: aroC (LTEGF4_15780).

[Glycolysis, core module involving three-carbon compounds (module M00002, complete in this genome)]
Step 1: Glycerone phosphate <=> D-Glyceraldehyde 3-phosphate. D-Glyceraldehyde 3-phosphate <=> Glycerone phosphate (R01015, EC 5.3.1.1). Catalysed by triosephosphate isomerase (TIM): tpiA (LTEGF4_07190).
Step 2: D-Glyceraldehyde 3-phosphate <=> 3-Phospho-D-glyceroyl phosphate. D-Glyceraldehyde 3-phosphate + Orthophosphate + NAD+ <=> 3-Phospho-D-glyceroyl phosphate + NADH + H+ (R01061, EC 1.2.1.12). Catalysed by glyceraldehyde 3-phosphate dehydrogenase (phosphorylating): gapA_1 (LTEGF4_25330), gapA_2 (LTEGF4_25340).
Step 3: 3-Phospho-D-glyceroyl phosphate <=> 3-Phospho-D-glycerate. ATP + 3-Phospho-D-glycerate <=> ADP + 3-Phospho-D-glyceroyl phosphate (R01512, EC 2.7.2.3). Catalysed by phosphoglycerate kinase: pgk (LTEGF4_24440).
Step 4: 3-Phospho-D-glycerate <=> 2-Phospho-D-glycerate. 2-Phospho-D-glycerate <=> 3-Phospho-D-glycerate (R01518, EC 5.4.2.11). Catalysed by 2,3-bisphosphoglycerate-dependent phosphoglycerate mutase: gpmA (LTEGF4_21570).
Step 5: 2-Phospho-D-glycerate <=> Phosphoenolpyruvate. 2-Phospho-D-glycerate <=> Phosphoenolpyruvate + H2O (R00658, EC 4.2.1.11). Catalysed by enolase 1/2/3: eno (LTEGF4_10460).
Step 6: Phosphoenolpyruvate => Pyruvate. ATP + Pyruvate <=> ADP + Phosphoenolpyruvate (R00200, EC 2.7.1.40). Catalysed by pyruvate kinase: pykA (LTEGF4_24410).

[Histidine biosynthesis, PRPP => histidine (module M00026, complete in this genome)]
Step 1: 5-Phospho-alpha-D-ribose 1-diphosphate => 1-(5-Phospho-D-ribosyl)-ATP. 1-(5-Phospho-D-ribosyl)-ATP + Diphosphate <=> ATP + 5-Phospho-alpha-D-ribose 1-diphosphate (R01071, EC 2.4.2.17). Catalysed by ATP phosphoribosyltransferase: hisG (LTEGF4_22360); ATP phosphoribosyltransferase regulatory subunit: hisZ (LTEGF4_11410).
Step 2: 1-(5-Phospho-D-ribosyl)-ATP => Phosphoribosyl-AMP. 1-(5-Phospho-D-ribosyl)-ATP + H2O <=> Phosphoribosyl-AMP + Diphosphate (R04035, EC 3.6.1.31). Catalysed by phosphoribosyl-ATP pyrophosphohydrolase: hisE (LTEGF4_22270).
Step 3: Phosphoribosyl-AMP => 5-(5-Phospho-D-ribosylaminoformimino)-1-(5-phosphoribosyl)-imidazole-4-carboxamide. Phosphoribosyl-AMP + H2O <=> 5-(5-Phospho-D-ribosylaminoformimino)-1-(5-phosphoribosyl)-imidazole-4-carboxamide (R04037, EC 3.5.4.19). Catalysed by phosphoribosyl-AMP cyclohydrolase: hisI (LTEGF4_22280).
Step 4: 5-(5-Phospho-D-ribosylaminoformimino)-1-(5-phosphoribosyl)-imidazole-4-carboxamide => N-(5'-Phospho-D-1'-ribulosylformimino)-5-amino-1-(5''-phospho-D-ribosyl)-4-imidazolecarboxamide. Reaction R04640.
Step 5: N-(5'-Phospho-D-1'-ribulosylformimino)-5-amino-1-(5''-phospho-D-ribosyl)-4-imidazolecarboxamide => D-erythro-1-(Imidazol-4-yl)glycerol 3-phosphate. N-(5'-Phospho-D-1'-ribulosylformimino)-5-amino-1-(5''-phospho-D-ribosyl)-4-imidazolecarboxamide + L-Glutamine <=> D-erythro-1-(Imidazol-4-yl)glycerol 3-phosphate + 1-(5'-Phosphoribosyl)-5-amino-4-imidazolecarboxamide + L-Glutamate (R04558, EC 4.3.2.10). Catalysed by imidazole glycerol-phosphate synthase subunit HisF: hisF (LTEGF4_22290); imidazole glycerol-phosphate synthase subunit HisH: hisH (LTEGF4_22320).
Step 6: D-erythro-1-(Imidazol-4-yl)glycerol 3-phosphate => 3-(Imidazol-4-yl)-2-oxopropyl phosphate. Reaction R03457.
Step 7: 3-(Imidazol-4-yl)-2-oxopropyl phosphate => L-Histidinol phosphate. L-Histidinol phosphate + 2-Oxoglutarate <=> 3-(Imidazol-4-yl)-2-oxopropyl phosphate + L-Glutamate (R03243, EC 2.6.1.9). Catalysed by histidinol-phosphate aminotransferase: hisC2 (LTEGF4_22340).
Step 8: L-Histidinol phosphate => L-Histidinol. Reaction R03013.
Step 9: L-Histidinol => L-Histidinal. L-Histidinol + NAD+ <=> L-Histidinal + NADH + H+ (R03012, EC 1.1.1.23). Catalysed by histidinol dehydrogenase: hisD (LTEGF4_22350).
Step 10: L-Histidinal => L-Histidine. L-Histidinal + H2O + NAD+ <=> L-Histidine + NADH + H+ (R01163, EC 1.1.1.23). Catalysed by histidinol dehydrogenase: hisD.

[Tryptophan biosynthesis, chorismate => tryptophan (module M00023, complete in this genome)]
Step 1: Chorismate => Anthranilate. Chorismate + Ammonia <=> Anthranilate + Pyruvate + H2O (R00985, EC 4.1.3.27). Catalysed by anthranilate synthase component I: trpE (LTEGF4_23650); anthranilate synthase component II: trpG (LTEGF4_23640). Alternatively: Chorismate + L-Glutamine <=> Anthranilate + Pyruvate + L-Glutamate (R00986, EC 4.1.3.27). Catalysed by anthranilate synthase component I: trpE; anthranilate synthase component II: trpG.
Step 2: Anthranilate => N-(5-Phospho-D-ribosyl)anthranilate. Reaction R01073.
Step 3: N-(5-Phospho-D-ribosyl)anthranilate <=> 1-(2-Carboxyphenylamino)-1-deoxy-D-ribulose 5-phosphate (R03509, EC 5.3.1.24). Catalysed by phosphoribosylanthranilate isomerase: trpF (LTEGF4_05050).
Step 4: 1-(2-Carboxyphenylamino)-1-deoxy-D-ribulose 5-phosphate => Indoleglycerol phosphate. Reaction R03508.
Step 5: Indoleglycerol phosphate => L-Tryptophan. L-Serine + Indoleglycerol phosphate <=> L-Tryptophan + D-Glyceraldehyde 3-phosphate + H2O (R02722, EC 4.2.1.20). Catalysed by tryptophan synthase alpha chain: trpA (LTEGF4_05030).

[Ornithine biosynthesis, glutamate => ornithine (module M00028, complete in this genome)]
Step 1: L-Glutamate => N-Acetyl-L-glutamate. Acetyl-CoA + L-Glutamate <=> CoA + N-Acetyl-L-glutamate (R00259, EC 2.3.1.1). Catalysed by amino-acid N-acetyltransferase: argA (LTEGF4_14130).
Step 2: N-Acetyl-L-glutamate => N-Acetyl-L-glutamate 5-phosphate. ATP + N-Acetyl-L-glutamate <=> ADP + N-Acetyl-L-glutamate 5-phosphate (R02649, EC 2.7.2.8). Catalysed by acetylglutamate kinase: argB (LTEGF4_02770).
Step 3: N-Acetyl-L-glutamate 5-phosphate => N-Acetyl-L-glutamate 5-semialdehyde. N-Acetyl-L-glutamate 5-semialdehyde + Orthophosphate + NADP+ <=> N-Acetyl-L-glutamate 5-phosphate + NADPH + H+ (R03443, EC 1.2.1.38). Catalysed by N-acetyl-gamma-glutamyl-phosphate reductase: argC2 (LTEGF4_24970).
Step 4: N-Acetyl-L-glutamate 5-semialdehyde => N-Acetylornithine. N-Acetylornithine + 2-Oxoglutarate <=> N-Acetyl-L-glutamate 5-semialdehyde + L-Glutamate (R02283, EC 2.6.1.11). Catalysed by acetylornithine/N-succinyldiaminopimelate aminotransferase: argD1.
Step 5: N-Acetylornithine => L-Ornithine. Reaction R00669 or R02282.

[Phenylalanine biosynthesis, chorismate => phenylpyruvate => phenylalanine (module M00024, complete in this genome)]
Step 1: Chorismate <=> Prephenate (R01715, EC 5.4.99.5). Catalysed by chorismate mutase / prephenate dehydratase: pheA (LTEGF4_17490).
Step 2: Prephenate => Phenylpyruvate. Prephenate <=> Phenylpyruvate + H2O + CO2 (R01373, EC 4.2.1.51). Catalysed by chorismate mutase / prephenate dehydratase: pheA.
Step 3: Phenylpyruvate => L-Phenylalanine. L-Phenylalanine + 2-Oxoglutarate <=> Phenylpyruvate + L-Glutamate (R00694, EC 2.6.1.57, 2.6.1.9). Catalysed by histidinol-phosphate aminotransferase: hisC2; aromatic-amino-acid transaminase: tyrB-2 (LTEGF4_09300).

[Tyrosine biosynthesis, chorismate => HPP => tyrosine (module M00025, complete in this genome)]
Step 1: Chorismate => Prephenate. Reaction R01715 (pheA), as in step 1 of module M00024.
Step 2: Prephenate => 3-(4-Hydroxyphenyl)pyruvate. Prephenate + NAD+ <=> 3-(4-Hydroxyphenyl)pyruvate + CO2 + NADH + H+ (R01728, EC 1.3.1.12). Catalysed by prephenate dehydrogenase: tyrA (LTEGF4_17500).
Step 3: 3-(4-Hydroxyphenyl)pyruvate => L-Tyrosine. L-Tyrosine + 2-Oxoglutarate <=> 3-(4-Hydroxyphenyl)pyruvate + L-Glutamate (R00734, EC 2.6.1.57, 2.6.1.9). Catalysed by histidinol-phosphate aminotransferase: hisC2; aromatic-amino-acid transaminase: tyrB-2.

[Citrate cycle, first carbon oxidation, oxaloacetate => 2-oxoglutarate (module M00010, complete in this genome)]
Step 1: Oxaloacetate + Acetyl-CoA => Citrate. Citrate + CoA <=> Acetyl-CoA + H2O + Oxaloacetate (R00351, EC 2.3.3.1). Catalysed by citrate synthase: gltA (LTEGF4_18550).
Step 2: Citrate => Isocitrate. Citrate <=> cis-Aconitate + H2O (R01325, EC 4.2.1.3). Catalysed by aconitate hydratase 2 / 2-methylisocitrate dehydratase: acnB (LTEGF4_18450). Then: Isocitrate <=> cis-Aconitate + H2O (R01900, EC 4.2.1.3). Catalysed by aconitate hydratase 2 / 2-methylisocitrate dehydratase: acnB. Alternatively: Citrate <=> Isocitrate (R01324, EC 4.2.1.3). Catalysed by aconitate hydratase 2 / 2-methylisocitrate dehydratase: acnB.
Step 3: Isocitrate => 2-Oxoglutarate. Isocitrate + NADP+ <=> Oxalosuccinate + NADPH + H+ (R01899, EC 1.1.1.42). Catalysed by isocitrate dehydrogenase: icd2 (LTEGF4_14710). Then: Oxalosuccinate <=> 2-Oxoglutarate + CO2 (R00268, EC 1.1.1.42). Catalysed by isocitrate dehydrogenase: icd2. Alternatively: Isocitrate + NADP+ <=> 2-Oxoglutarate + CO2 + NADPH + H+ (R00267, EC 1.1.1.42). Catalysed by isocitrate dehydrogenase: icd2.

[Pentose phosphate pathway, non-oxidative phase, fructose-6P => ribose-5P (module M00007, complete in this genome)]
Step 1: D-Fructose 6-phosphate + D-Glyceraldehyde 3-phosphate <=> D-Erythrose 4-phosphate + D-Xylulose 5-phosphate. Reaction R01067.
Step 2: D-Erythrose 4-phosphate + D-Fructose 6-phosphate <=> Sedoheptulose 7-phosphate + D-Glyceraldehyde 3-phosphate. Sedoheptulose 7-phosphate + D-Glyceraldehyde 3-phosphate <=> D-Erythrose 4-phosphate + D-Fructose 6-phosphate (R08575, EC 2.2.1.2). Catalysed by transaldolase: tal (LTEGF4_02900).
Step 3: Sedoheptulose 7-phosphate + D-Glyceraldehyde 3-phosphate <=> D-Ribose 5-phosphate + D-Xylulose 5-phosphate. Reaction R01641.
Step 4: D-Xylulose 5-phosphate <=> D-Ribulose 5-phosphate. D-Ribulose 5-phosphate <=> D-Xylulose 5-phosphate (R01529, EC 5.1.3.1). Catalysed by ribulose-phosphate 3-epimerase: rpe (LTEGF4_23670).
Step 5: D-Ribulose 5-phosphate <=> D-Ribose 5-phosphate. D-Ribose 5-phosphate <=> D-Ribulose 5-phosphate (R01056, EC 5.3.1.6). Catalysed by ribose 5-phosphate isomerase A: rpiA (LTEGF4_10760).

[Proline biosynthesis, glutamate => proline (module M00015, complete in this genome)]
Step 1: L-Glutamate => L-Glutamyl 5-phosphate. ATP + L-Glutamate <=> ADP + L-Glutamyl 5-phosphate (R00239, EC 2.7.2.11). Catalysed by glutamate 5-kinase: proB (LTEGF4_21940).
Step 2: L-Glutamyl 5-phosphate => L-Glutamate 5-semialdehyde. L-Glutamate 5-semialdehyde + Orthophosphate + NADP+ <=> L-Glutamyl 5-phosphate + NADPH + H+ (R03313, EC 1.2.1.41). Catalysed by glutamate-5-semialdehyde dehydrogenase: proA (LTEGF4_23990).
Step 3: L-Glutamate 5-semialdehyde => (S)-1-Pyrroline-5-carboxylate. L-Glutamate 5-semialdehyde <=> (S)-1-Pyrroline-5-carboxylate + H2O (R03314). Non-enzymatic.
Step 4: (S)-1-Pyrroline-5-carboxylate => L-Proline. L-Proline + NADP+ <=> (S)-1-Pyrroline-5-carboxylate + NADPH + H+ (R01251, EC 1.5.1.2). Catalysed by pyrroline-5-carboxylate reductase: proC (LTEGF4_01970).

[Arginine biosynthesis, ornithine => arginine (module M00844, complete in this genome)]
Step 1: Carbamoyl phosphate + L-Ornithine => L-Citrulline. Carbamoyl phosphate + L-Ornithine <=> Orthophosphate + L-Citrulline (R01398, EC 2.1.3.3). Catalysed by ornithine carbamoyltransferase: argF (LTEGF4_18400).
Step 2: L-Citrulline + L-Aspartate => N-(L-Arginino)succinate. ATP + L-Citrulline + L-Aspartate <=> AMP + Diphosphate + N-(L-Arginino)succinate (R01954, EC 6.3.4.5). Catalysed by argininosuccinate synthase: argG (LTEGF4_06260).
Step 3: N-(L-Arginino)succinate => L-Arginine + Fumarate. N-(L-Arginino)succinate <=> Fumarate + L-Arginine (R01086, EC 4.3.2.1). Catalysed by argininosuccinate lyase: argH (LTEGF4_20300).

[Cysteine biosynthesis, serine => cysteine (module M00021, complete in this genome)]
Step 1: L-Serine => O-Acetyl-L-serine. L-Serine + Acetyl-CoA <=> O-Acetyl-L-serine + CoA (R00586, EC 2.3.1.30). Catalysed by serine O-acetyltransferase: cysE (LTEGF4_07010).
Step 2: O-Acetyl-L-serine + Hydrogen sulfide => L-Cysteine. O-Acetyl-L-serine + Hydrogen sulfide <=> L-Cysteine + Acetate (R00897, EC 2.5.1.47). Catalysed by cysteine synthase: cysK (LTEGF4_03530).

[Methionine biosynthesis, aspartate => homoserine => methionine (module M00017, partly present)]
Step 1: L-Aspartate => 4-Phospho-L-aspartate. Reaction R00480.
Step 2: 4-Phospho-L-aspartate => L-Aspartate 4-semialdehyde. Reaction R02291 (asd), as in step 2 of module M00016.
Step 3: L-Aspartate 4-semialdehyde => L-Homoserine. Reaction R01773 or R01775.
Step 4: L-Homoserine => O-Succinyl-L-homoserine. Succinyl-CoA + L-Homoserine <=> CoA + O-Succinyl-L-homoserine (R01777, EC 2.3.1.46). Catalysed by homoserine O-acetyltransferase/O-succinyltransferase: metX (LTEGF4_25200).
Step 5: O-Succinyl-L-homoserine => L-Cystathionine. Reaction R03260.
Step 6: From the product of step 3: L-Homoserine => O-Phospho-L-homoserine. ATP + L-Homoserine <=> ADP + O-Phospho-L-homoserine (R01771, EC 2.7.1.39). Catalysed by homoserine kinase type II: thrB (LTEGF4_18020).
Step 7: O-Phospho-L-homoserine => L-Cystathionine. Reaction R13363.
Step 8: L-Cystathionine => L-Homocysteine. L-Cystathionine + H2O <=> L-Homocysteine + Ammonia + Pyruvate (R01286, EC 4.4.1.13). Catalysed by cysteine-S-conjugate beta-lyase: metC (LTEGF4_11440).
Step 9: L-Homocysteine => L-Methionine. 5-Methyltetrahydrofolate + L-Homocysteine <=> Tetrahydrofolate + L-Methionine (R00946, EC 2.1.1.13). Catalysed by 5-methyltetrahydrofolate--homocysteine methyltransferase: metH2 (LTEGF4_00310), metH1 (LTEGF4_00370). Alternatively: 5-Methyltetrahydropteroyltri-L-glutamate + L-Homocysteine <=> Tetrahydropteroyltri-L-glutamate + L-Methionine (R04405, EC 2.1.1.14). Catalysed by 5-methyltetrahydropteroyltriglutamate--homocysteine methyltransferase: metE (LTEGF4_06800).

[Isoleucine biosynthesis, pyruvate => 2-oxobutanoate (module M00535, partly present)]
Step 1: Pyruvate => (R)-2-Methylmalate. Reaction R07399.
Step 2: (R)-2-Methylmalate => 2-Methylmaleate. (R)-2-Methylmalate <=> 2-Methylmaleate + H2O (R03896, EC 4.2.1.35). Catalysed by 3-isopropylmalate/(R)-2-methylmalate dehydratase large subunit: leuC (LTEGF4_05120); 3-isopropylmalate/(R)-2-methylmalate dehydratase small subunit: leuD (LTEGF4_05100).
Step 3: 2-Methylmaleate => D-erythro-3-Methylmalate. 2-Methylmaleate + H2O <=> D-erythro-3-Methylmalate (R03898, EC 4.2.1.35). Catalysed by 3-isopropylmalate/(R)-2-methylmalate dehydratase large subunit: leuC; 3-isopropylmalate/(R)-2-methylmalate dehydratase small subunit: leuD.
Step 4: D-erythro-3-Methylmalate => 2-Oxobutanoate. 2-Oxobutanoate + CO2 + NADH + H+ <=> D-erythro-3-Methylmalate + NAD+ (R00994, EC 1.1.1.85). Catalysed by 3-isopropylmalate dehydrogenase: leuB (LTEGF4_05090).

[Serine biosynthesis, glycerate-3P => serine (module M00020, partly present)]
Step 1: 3-Phospho-D-glycerate <=> 3-Phosphonooxypyruvate. 3-Phospho-D-glycerate + NAD+ <=> 3-Phosphonooxypyruvate + NADH + H+ (R01513, EC 1.1.1.95). Catalysed by D-3-phosphoglycerate dehydrogenase / 2-oxoglutarate reductase: LTEGF4_13080.
Step 2: 3-Phosphonooxypyruvate <=> O-Phospho-L-serine. O-Phospho-L-serine + 2-Oxoglutarate <=> 3-Phosphonooxypyruvate + L-Glutamate (R04173, EC 2.6.1.52). Catalysed by phosphoserine aminotransferase: serC (LTEGF4_17480).
Step 3: O-Phospho-L-serine => L-Serine. Reaction R00582.

[Further reactions]
  L-Threonine => 2-Oxobutanoate. L-Threonine <=> 2-Oxobutanoate + Ammonia (R00996, EC 4.3.1.19). Catalysed by threonine dehydratase: ilvA (LTEGF4_03310).
  L-Methionine => S-Adenosyl-L-methionine. Orthophosphate + Diphosphate + S-Adenosyl-L-methionine <=> ATP + L-Methionine + H2O (R00177, EC 2.5.1.6). Catalysed by S-adenosylmethionine synthetase: metK (LTEGF4_22690).
  O-Phospho-L-homoserine => L-Threonine. O-Phospho-L-homoserine + H2O <=> L-Threonine + Orthophosphate (R01466, EC 4.2.3.1). Catalysed by threonine synthase: thrC (LTEGF4_08790).
  D-Fructose 1,6-bisphosphate <=> D-Glyceraldehyde 3-phosphate. D-Fructose 1,6-bisphosphate <=> Glycerone phosphate + D-Glyceraldehyde 3-phosphate (R01068, EC 4.1.2.13). Catalysed by fructose-bisphosphate aldolase, class II: cbbA (LTEGF4_24400).
  Prephenate => L-Arogenate. Oxaloacetate + L-Arogenate <=> L-Aspartate + Prephenate (R01731, EC 2.6.1.57). Catalysed by aromatic-amino-acid transaminase: tyrB-2.
  L-Arogenate => L-Phenylalanine. L-Arogenate <=> L-Phenylalanine + H2O + CO2 (R00691, EC 4.2.1.51). Catalysed by chorismate mutase / prephenate dehydratase: pheA.
  D-Ribose 5-phosphate => 5-Phospho-alpha-D-ribose 1-diphosphate. ATP + D-Ribose 5-phosphate <=> AMP + 5-Phospho-alpha-D-ribose 1-diphosphate (R01049, EC 2.7.6.1). Catalysed by ribose-phosphate pyrophosphokinase: prsA (LTEGF4_18890).
  3-Methyl-2-oxobutanoic acid => alpha-Isopropylmalate. alpha-Isopropylmalate + CoA <=> Acetyl-CoA + 3-Methyl-2-oxobutanoic acid + H2O (R01213, EC 2.3.3.13). Catalysed by 2-isopropylmalate synthase: leuA (LTEGF4_13440).
  alpha-Isopropylmalate => (2R,3S)-3-Isopropylmalate. (2R,3S)-3-Isopropylmalate <=> alpha-Isopropylmalate (R10170, EC 4.2.1.33). Catalysed by 3-isopropylmalate/(R)-2-methylmalate dehydratase large subunit: leuC; 3-isopropylmalate/(R)-2-methylmalate dehydratase small subunit: leuD.
  (2R,3S)-3-Isopropylmalate => 4-Methyl-2-oxopentanoate. (2R,3S)-3-Isopropylmalate + NAD+ <=> 4-Methyl-2-oxopentanoate + CO2 + NADH + H+ (R10052, EC 1.1.1.85). Catalysed by 3-isopropylmalate dehydrogenase: leuB.
  L-Glutamate => L-Glutamine. ATP + L-Glutamate + Ammonia <=> ADP + Orthophosphate + L-Glutamine (R00253, EC 6.3.1.2). Catalysed by glutamine synthetase: glnA (LTEGF4_15940).
  L-Glutamine => L-Glutamate. 2 L-Glutamate + NADP+ <=> L-Glutamine + 2-Oxoglutarate + NADPH + H+ (R00114, EC 1.4.1.13). Catalysed by glutamate synthase (NADPH) large chain: gltB (LTEGF4_22480); glutamate synthase (NADPH) small chain: gltD (LTEGF4_22470).
  Glycine <=> L-Serine. 5,10-Methylenetetrahydrofolate + Glycine + H2O <=> Tetrahydrofolate + L-Serine (R00945, EC 2.1.2.1). Catalysed by glycine hydroxymethyltransferase: glyA (LTEGF4_15590).
  L-Serine => Pyruvate. L-Serine <=> Pyruvate + Ammonia (R00220, EC 4.3.1.19). Catalysed by threonine dehydratase: ilvA.
  2-Oxoglutarate <=> L-Glutamate. L-Alanine + 2-Oxoglutarate <=> Pyruvate + L-Glutamate (R00258, EC 2.6.1.2). Catalysed by alanine-synthesizing transaminase: LTEGF4_08770.
  (S)-1-Pyrroline-5-carboxylate => L-Proline. L-Proline + NAD+ <=> (S)-1-Pyrroline-5-carboxylate + NADH + H+ (R01248, EC 1.5.1.2). Catalysed by pyrroline-5-carboxylate reductase: proC.
  O-Phospho-L-serine => L-Cysteine. O-Phospho-L-serine + Hydrogen sulfide <=> L-Cysteine + Orthophosphate (R07274, EC 2.5.1.47). Catalysed by cysteine synthase: cysK.
  O-Acetyl-L-serine => S-Sulfo-L-cysteine. O-Acetyl-L-serine + Thiosulfate <=> S-Sulfo-L-cysteine + Acetate (R03132, EC 2.5.1.144). Catalysed by S-sulfo-L-cysteine synthase (O-acetyl-L-serine-dependent): cysM (LTEGF4_20450).
  L-Histidinol => L-Histidine. L-Histidinol + 2 NAD+ + H2O <=> L-Histidine + 2 NADH + 2 H+ (R01158, EC 1.1.1.23). Catalysed by histidinol dehydrogenase: hisD.
  L-Leucine <=> 4-Methyl-2-oxopentanoate. L-Leucine + 2-Oxoglutarate <=> 4-Methyl-2-oxopentanoate + L-Glutamate (R01090, EC 2.6.1.42). Catalysed by branched-chain amino acid aminotransferase: ilvE.

[Modules complete in this genome]
  Valine/isoleucine biosynthesis, pyruvate => valine / 2-oxobutanoate => isoleucine (M00019)
  Cysteine biosynthesis, serine => cysteine (M00021)
  Shikimate pathway, phosphoenolpyruvate + erythrose-4P => chorismate (M00022)
  Tryptophan biosynthesis, chorismate => tryptophan (M00023)
  Phenylalanine biosynthesis, chorismate => phenylpyruvate => phenylalanine (M00024)
  Tyrosine biosynthesis, chorismate => HPP => tyrosine (M00025)
  Histidine biosynthesis, PRPP => histidine (M00026)
  Ornithine biosynthesis, glutamate => ornithine (M00028)
  Citrate cycle, first carbon oxidation, oxaloacetate => 2-oxoglutarate (M00010)
  Glycolysis, core module involving three-carbon compounds (M00002)
  PRPP biosynthesis, ribose-5P => PRPP (M00005)
  Pentose phosphate pathway, non-oxidative phase, fructose-6P => ribose-5P (M00007)
  Proline biosynthesis, glutamate => proline (M00015)
  Lysine biosynthesis, succinyl-DAP pathway, aspartate => lysine (M00016)
  Isoleucine biosynthesis, threonine => 2-oxobutanoate => isoleucine (M00570)
  Leucine biosynthesis, 2-oxoisovalerate => 2-oxoisocaproate (M00432)
  Arginine biosynthesis, ornithine => arginine (M00844)
